One subsystem of blankName (saracardoso/Metabolic_Models), a genome-scale metabolic model of Homo sapiens: 62 reactions and 8 genes.

1. MAR00154, EC 3.1.2.2
   H2O + propanoyl-CoA -> CoA + H+ + propanoate  (cytosol)
   Genes: ACOT7 or ACOT2 or ACOT9 or BAAT or ACOT4 or ACOT1 or ACOT6
   Evidence: PMID 11013297, 11013297

2. MAR00189, EC 3.1.2.2
   H2O + lauroyl-CoA -> CoA + H+ + lauric acid  (cytosol)
   Genes: ACOT7 or ACOT2 or BAAT or ACOT4 or ACOT1 or ACOT6 Closed in the default model.

3. MAR00193, EC 3.1.2.2
   H2O + tridecanoyl-CoA -> CoA + H+ + tridecylic acid  (cytosol)
   Genes: ACOT7 or ACOT2 or BAAT or ACOT4 or ACOT1 or ACOT6 Closed in the default model.

4. MAR00197, EC 3.1.2.2
   H2O + myristoyl-CoA -> CoA + H+ + myristic acid  (cytosol)
   Genes: ACOT7 or ACOT2 or BAAT or ACOT4 or ACOT1 or ACOT6 Closed in the default model.

5. MAR00201, EC 3.1.2.2
   (9E)-tetradecenoyl-CoA + H2O -> (9E)-tetradecenoic acid + CoA + H+  (cytosol)
   Genes: ACOT7 or ACOT2 or BAAT or ACOT4 or ACOT1 or ACOT6 Closed in the default model.

6. MAR00206, EC 3.1.2.2
   (7Z)-tetradecenoyl-CoA + H2O -> (7Z)-tetradecenoic acid + CoA + H+  (cytosol)
   Genes: ACOT7 or ACOT2 or BAAT or ACOT4 or ACOT1 or ACOT6 Closed in the default model.

7. MAR00210, EC 3.1.2.2
   5-tetradecenoyl-CoA + H2O -> CoA + H+ + physeteric acid  (cytosol)
   Genes: ACOT7 or ACOT2 or BAAT or ACOT4 or ACOT1 or ACOT6 Closed in the default model.

8. MAR00214, EC 3.1.2.2
   H2O + pentadecanoyl-CoA -> CoA + H+ + pentadecylic acid  (cytosol)
   Genes: ACOT7 or ACOT2 or BAAT or ACOT4 or ACOT1 or ACOT6 Closed in the default model.

9. MAR00223, EC 3.1.2.2
   H2O + palmitoyl-CoA -> CoA + H+ + palmitate  (cytosol)
   Genes: ACOT7 or ACOT2 or BAAT or ACOT4 or ACOT1 or ACOT6 Closed in the default model.

10. MAR00230, EC 3.1.2.2
   H2O + palmitoleoyl-CoA -> CoA + H+ + palmitolate  (cytosol)
   Genes: ACOT7 or ACOT2 or BAAT or ACOT4 or ACOT1 or ACOT6 Closed in the default model.

11. MAR00234, EC 3.1.2.2
   7-hexadecenoyl-CoA + H2O -> 7-palmitoleic acid + CoA + H+  (cytosol)
   Genes: ACOT7 or ACOT2 or BAAT or ACOT4 or ACOT1 or ACOT6 Closed in the default model.

12. MAR00238, EC 3.1.2.2
   H2O + heptadecanoyl-CoA -> CoA + H+ + margaric acid  (cytosol)
   Genes: ACOT7 or ACOT2 or BAAT or ACOT4 or ACOT1 or ACOT6 Closed in the default model.

13. MAR00242, EC 3.1.2.2
   (10Z)-heptadecenoyl-CoA + H2O -> (10Z)-heptadecenoic acid + CoA + H+  (cytosol)
   Genes: ACOT7 or ACOT2 or BAAT or ACOT4 or ACOT1 or ACOT6 Closed in the default model.

14. MAR00246, EC 3.1.2.2
   9-heptadecenoyl-CoA + H2O -> 9-heptadecylenic acid + CoA + H+  (cytosol)
   Genes: ACOT7 or ACOT2 or BAAT or ACOT4 or ACOT1 or ACOT6 Closed in the default model.

15. MAR00250, EC 3.1.2.2
   H2O + stearoyl-CoA -> CoA + H+ + stearate  (cytosol)
   Genes: ACOT7 or ACOT2 or BAAT or ACOT4 or ACOT1 or ACOT6
   Evidence: PMID 10092594, 9153233, 16103133, 16940157, 16103133, 16940157, 10578051, 16103133, 16940157, 16103133, 16940157, 16103133, 16940157, 16940157 Closed in the default model.

16. MAR00256, EC 3.1.2.2
   (13Z)-octadecenoyl-CoA + H2O -> (13Z)-octadecenoic acid + CoA + H+  (cytosol)
   Genes: ACOT7 or ACOT2 or BAAT or ACOT4 or ACOT1 or ACOT6 Closed in the default model.

17. MAR00260, EC 3.1.2.2
   cis-vaccenoyl-CoA + H2O -> cis-vaccenic acid + CoA + H+  (cytosol)
   Genes: ACOT7 or ACOT2 or BAAT or ACOT4 or ACOT1 or ACOT6 Closed in the default model.

18. MAR00264, EC 3.1.2.2
   H2O + oleoyl-CoA -> CoA + H+ + oleate  (cytosol)
   Genes: ACOT7 or ACOT2 or BAAT or ACOT4 or ACOT1 or ACOT6 Closed in the default model.

19. MAR00268, EC 3.1.2.2
   (9E)-octadecenoyl-CoA + H2O -> CoA + elaidate + H+  (cytosol)
   Genes: ACOT7 or ACOT2 or BAAT or ACOT4 or ACOT1 or ACOT6 Closed in the default model.

20. MAR00272, EC 3.1.2.2
   (7Z)-octadecenoyl-CoA + H2O -> (7Z)-octadecenoic acid + CoA + H+  (cytosol)
   Genes: ACOT7 or ACOT2 or BAAT or ACOT4 or ACOT1 or ACOT6 Closed in the default model.

21. MAR00276, EC 3.1.2.2
   (6Z,9Z)-octadecadienoyl-CoA + H2O -> (6Z,9Z)-octadecadienoic acid + CoA + H+  (cytosol)
   Genes: ACOT7 or ACOT2 or BAAT or ACOT4 or ACOT1 or ACOT6 Closed in the default model.

22. MAR00280, EC 3.1.2.2
   H2O + nonadecanoyl-CoA -> CoA + H+ + nonadecylic acid  (cytosol)
   Genes: ACOT7 or ACOT2 or BAAT or ACOT4 or ACOT1 or ACOT6 Closed in the default model.

23. MAR00284, EC 3.1.2.2
   eicosanoyl-CoA + H2O -> CoA + eicosanoate + H+  (cytosol)
   Genes: ACOT7 or ACOT2 or BAAT or ACOT4 or ACOT1 or ACOT6
   Evidence: PMID 10092594, 9153233, 16103133, 16940157, 16103133, 16940157, 10578051, 16103133, 16940157, 16103133, 16940157, 16103133, 16940157, 16940157 Closed in the default model.

24. MAR00290, EC 3.1.2.2
   (13Z)-eicosenoyl-CoA + H2O -> (13Z)-eicosenoic acid + CoA + H+  (cytosol)
   Genes: ACOT7 or ACOT2 or BAAT or ACOT4 or ACOT1 or ACOT6 Closed in the default model.

25. MAR00294, EC 3.1.2.2
   (11Z)-eicosenoyl-CoA + H2O -> cis-gondoic acid + CoA + H+  (cytosol)
   Genes: ACOT7 or ACOT2 or BAAT or ACOT4 or ACOT1 or ACOT6 Closed in the default model.

26. MAR00298, EC 3.1.2.2
   9-eicosenoyl-CoA + H2O -> 9-eicosenoic acid + CoA + H+  (cytosol)
   Genes: ACOT7 or ACOT2 or BAAT or ACOT4 or ACOT1 or ACOT6 Closed in the default model.

27. MAR00302, EC 3.1.2.2
   (8Z,11Z)-eicosadienoyl-CoA + H2O -> 8,11-eicosadienoic acid + CoA + H+  (cytosol)
   Genes: ACOT7 or ACOT2 or BAAT or ACOT4 or ACOT1 or ACOT6 Closed in the default model.

28. MAR00306, EC 3.1.2.2
   (5Z,8Z,11Z)-eicosatrienoyl-CoA + H2O -> CoA + H+ + mead acid  (cytosol)
   Genes: ACOT7 or ACOT2 or BAAT or ACOT4 or ACOT1 or ACOT6 Closed in the default model.

29. MAR00310, EC 3.1.2.2
   H2O + heneicosanoyl-CoA -> CoA + H+ + henicosanoic acid  (cytosol)
   Genes: ACOT7 or ACOT2 or BAAT or ACOT4 or ACOT1 or ACOT6 Closed in the default model.

30. MAR00314, EC 3.1.2.2
   docosanoyl-CoA + H2O -> behenic acid + CoA + H+  (cytosol)
   Genes: ACOT7 or ACOT2 or BAAT or ACOT4 or ACOT1 or ACOT6
   Evidence: PMID 10092594, 9153233, 16103133, 16940157, 16103133, 16940157, 10578051, 16103133, 16940157, 16103133, 16940157, 16103133, 16940157, 16940157 Closed in the default model.

31. MAR00320, EC 3.1.2.2
   (13Z)-docosenoyl-CoA + H2O -> cis-erucic acid + CoA + H+  (cytosol)
   Genes: ACOT7 or ACOT2 or BAAT or ACOT4 or ACOT1 or ACOT6 Closed in the default model.

32. MAR00324, EC 3.1.2.2
   (11Z)-docosenoyl-CoA + H2O -> cis-cetoleic acid + CoA + H+  (cytosol)
   Genes: ACOT7 or ACOT2 or BAAT or ACOT4 or ACOT1 or ACOT6 Closed in the default model.

33. MAR00328, EC 3.1.2.2
   H2O + tricosanoyl-CoA -> CoA + H+ + tricosanoic acid  (cytosol)
   Genes: ACOT7 or ACOT2 or BAAT or ACOT4 or ACOT1 or ACOT6 Closed in the default model.

34. MAR00332, EC 3.1.2.2
   H2O + tetracosanoyl-CoA -> CoA + H+ + lignocerate  (cytosol)
   Genes: ACOT7 or ACOT2 or BAAT or ACOT4 or ACOT1 or ACOT6
   Evidence: PMID 10092594, 9153233, 16103133, 16940157, 16103133, 16940157, 10578051, 16103133, 16940157, 16103133, 16940157, 16103133, 16940157, 16940157 Closed in the default model.

35. MAR00338, EC 3.1.2.2
   (15Z)-tetracosenoyl-CoA + H2O -> CoA + H+ + nervonic acid  (cytosol)
   Genes: ACOT7 or ACOT2 or BAAT or ACOT4 or ACOT1 or ACOT6 Closed in the default model.

36. MAR00342, EC 3.1.2.2
   H2O + hexacosanoyl-CoA -> cerotic acid + CoA + H+  (cytosol)
   Genes: ACOT7 or ACOT2 or BAAT or ACOT4 or ACOT1 or ACOT6 Closed in the default model.

37. MAR00346, EC 3.1.2.2
   H2O + hexacosenoyl-CoA -> CoA + H+ + ximenic acid  (cytosol)
   Genes: ACOT7 or ACOT2 or BAAT or ACOT4 or ACOT1 or ACOT6 Closed in the default model.

38. MAR00350, EC 3.1.2.2
   H2O + linolenoyl-CoA -> CoA + H+ + linolenate  (cytosol)
   Genes: ACOT7 or ACOT2 or BAAT or ACOT4 or ACOT1 or ACOT6 Closed in the default model.

39. MAR00354, EC 3.1.2.2
   (6Z,9Z,12Z,15Z)-octadecatetraenoyl-CoA + H2O -> CoA + H+ + stearidonic acid  (cytosol)
   Genes: ACOT7 or ACOT2 or BAAT or ACOT4 or ACOT1 or ACOT6 Closed in the default model.

40. MAR00358, EC 3.1.2.2
   (8Z,11Z,14Z,17Z)-eicosatetraenoyl-CoA + H2O -> CoA + H+ + omega-3-arachidonic acid  (cytosol)
   Genes: ACOT7 or ACOT2 or BAAT or ACOT4 or ACOT1 or ACOT6 Closed in the default model.

41. MAR00362, EC 3.1.2.2
   (5Z,8Z,11Z,14Z,17Z)-eicosapentaenoyl-CoA + H2O -> CoA + EPA + H+  (cytosol)
   Genes: ACOT7 or ACOT2 or BAAT or ACOT4 or ACOT1 or ACOT6 Closed in the default model.

42. MAR00366, EC 3.1.2.2
   (7Z,10Z,13Z,16Z,19Z)-docosapentaenoyl-CoA + H2O -> CoA + DPA + H+  (cytosol)
   Genes: ACOT7 or ACOT2 or BAAT or ACOT4 or ACOT1 or ACOT6 Closed in the default model.

43. MAR00370, EC 3.1.2.2
   (9Z,12Z,15Z,18Z,21Z)-tetracosapentaenoyl-CoA + H2O -> (9Z,12Z,15Z,18Z,21Z)-TPA + CoA + H+  (cytosol)
   Genes: ACOT7 or ACOT2 or BAAT or ACOT4 or ACOT1 or ACOT6 Closed in the default model.

44. MAR00374, EC 3.1.2.2
   (6Z,9Z,12Z,15Z,18Z,21Z)-tetracosahexaenoyl-CoA + H2O -> (6Z,9Z,12Z,15Z,18Z,21Z)-THA + CoA + H+  (cytosol)
   Genes: ACOT7 or ACOT2 or BAAT or ACOT4 or ACOT1 or ACOT6 Closed in the default model.

45. MAR00378, EC 3.1.2.2
   (4Z,7Z,10Z,13Z,16Z,19Z)-docosahexaenoyl-CoA + H2O -> CoA + DHA + H+  (cytosol)
   Genes: ACOT7 or ACOT2 or BAAT or ACOT4 or ACOT1 or ACOT6 Closed in the default model.

46. MAR00382, EC 3.1.2.2
   (11Z,14Z,17Z)-eicosatrienoyl-CoA + H2O -> (11Z,14Z,17Z)-eicosatrienoic acid + CoA + H+  (cytosol)
   Genes: ACOT7 or ACOT2 or BAAT or ACOT4 or ACOT1 or ACOT6 Closed in the default model.

47. MAR00386, EC 3.1.2.2
   13,16,19-docosatrienoyl-CoA + H2O -> 13,16,19-docosatrienoic acid + CoA + H+  (cytosol)
   Genes: ACOT7 or ACOT2 or BAAT or ACOT4 or ACOT1 or ACOT6 Closed in the default model.

48. MAR00390, EC 3.1.2.2
   10,13,16,19-docosatetraenoyl-CoA + H2O -> 10,13,16,19-docosatetraenoic acid + CoA + H+  (cytosol)
   Genes: ACOT7 or ACOT2 or BAAT or ACOT4 or ACOT1 or ACOT6 Closed in the default model.

49. MAR00394, EC 3.1.2.2
   12,15,18,21-tetracosatetraenoyl-CoA + H2O -> 12,15,18,21-tetracosatetraenoic acid + CoA + H+  (cytosol)
   Genes: ACOT7 or ACOT2 or BAAT or ACOT4 or ACOT1 or ACOT6 Closed in the default model.

50. MAR00398, EC 3.1.2.2
   H2O + linoleoyl-CoA -> CoA + H+ + linoleate  (cytosol)
   Genes: ACOT7 or ACOT2 or BAAT or ACOT4 or ACOT1 or ACOT6 Closed in the default model.

51. MAR00402, EC 3.1.2.2
   gamma-linolenoyl-CoA + H2O -> CoA + gamma-linolenate + H+  (cytosol)
   Genes: ACOT7 or ACOT2 or BAAT or ACOT4 or ACOT1 or ACOT6 Closed in the default model.

52. MAR00406, EC 3.1.2.2
   dihomo-gamma-linolenoyl-CoA + H2O -> CoA + dihomo-gamma-linolenate + H+  (cytosol)
   Genes: ACOT7 or ACOT2 or BAAT or ACOT4 or ACOT1 or ACOT6 Closed in the default model.

53. MAR00410, EC 3.1.2.2
   arachidonyl-CoA + H2O -> arachidonate + CoA + H+  (cytosol)
   Genes: ACOT7 or ACOT2 or BAAT or ACOT4 or ACOT1 or ACOT6 Closed in the default model.

54. MAR00414, EC 3.1.2.2
   (7Z,10Z,13Z,16Z)-docosatetraenoyl-CoA + H2O -> adrenic acid + CoA + H+  (cytosol)
   Genes: ACOT7 or ACOT2 or BAAT or ACOT4 or ACOT1 or ACOT6 Closed in the default model.

55. MAR00418, EC 3.1.2.2
   (9Z,12Z,15Z,18Z)-tetracosatetraenoyl-CoA + H2O -> (9Z,12Z,15Z,18Z)-TTA + CoA + H+  (cytosol)
   Genes: ACOT7 or ACOT2 or BAAT or ACOT4 or ACOT1 or ACOT6 Closed in the default model.

56. MAR00422, EC 3.1.2.2
   (6Z,9Z,12Z,15Z,18Z)-tetracosapentaenoyl-CoA + H2O -> (6Z,9Z,12Z,15Z,18Z)-TPA + CoA + H+  (cytosol)
   Genes: ACOT7 or ACOT2 or BAAT or ACOT4 or ACOT1 or ACOT6 Closed in the default model.

57. MAR00426, EC 3.1.2.2
   (4Z,7Z,10Z,13Z,16Z)-docosapentaenoyl-CoA + H2O -> (4Z,7Z,10Z,13Z,16Z)-DPA + CoA + H+  (cytosol)
   Genes: ACOT7 or ACOT2 or BAAT or ACOT4 or ACOT1 or ACOT6 Closed in the default model.

58. MAR00430, EC 3.1.2.2
   (11Z,14Z)-eicosadienoyl-CoA + H2O -> (11Z,14Z)-eicosadienoic acid + CoA + H+  (cytosol)
   Genes: ACOT7 or ACOT2 or BAAT or ACOT4 or ACOT1 or ACOT6 Closed in the default model.

59. MAR00434, EC 3.1.2.2
   (13Z,16Z)-docosadienoyl-CoA + H2O -> (13Z,16Z)-docosadienoic acid + CoA + H+  (cytosol)
   Genes: ACOT7 or ACOT2 or BAAT or ACOT4 or ACOT1 or ACOT6 Closed in the default model.

60. MAR00438, EC 3.1.2.2
   10,13,16-docosatrienoyl-CoA + H2O -> 10,13,16-docosatriynoic acid + CoA + H+  (cytosol)
   Genes: ACOT7 or ACOT2 or BAAT or ACOT4 or ACOT1 or ACOT6 Closed in the default model.

61. MAR03475, EC 3.1.2.27
   acetyl-CoA + H2O -> acetate + CoA + H+  (peroxisome)
   Genes: ACOT8
   Evidence: PMID 10092594, 16756494

62. MAR03477
   formyl-CoA + H2O -> CoA + formate + H+  (cytosol)
   Evidence: PMID 9166898

Subsystem: Acyl-CoA hydrolysis